One subsystem of SRR9206149.asm1 (Gibbons-Lab/2021_microbiome_course_data), a genome-scale metabolic model of an organism or community that the file does not name: 4 reactions and 6 genes.
The model file names no subsystems; reactions are grouped by the subsystem or pathway that their identifiers have in BiGG, VMH, KEGG or MetaCyc, so a group may be only a fragment of its pathway.

1. Acyl CoA dehydrogenase  decanoyl CoA, EC 1.3.99.3
   Decanoyl CoA + Nicotinamide adenine dinucleotide ⇌ Trans-Dec-2-enoyl-CoA + H+ + Nicotinamide adenine dinucleotide - reduced  (cytosol)
   Genes: k141_32_56
   MetaNetX MNXR95312

2. Acyl CoA dehydrogenase  dodecanoyl CoA
   Dodecanoyl CoA n C120CoA + Nicotinamide adenine dinucleotide ⇌ H+ + Nicotinamide adenine dinucleotide - reduced + Trans Dodec 2 enoyl CoA  (cytosol)
   Genes: k141_32_56
   MetaNetX MNXR95314

3. Acyl-CoA dehydrogenase (hexadecanoyl-CoA)
   Nicotinamide adenine dinucleotide + Palmitoyl-CoA (n-C16:0CoA) ⇌ H+ + Trans-Hexadec-2-enoyl-CoA + Nicotinamide adenine dinucleotide - reduced  (cytosol)
   Genes: k141_32_56
   Rhea 46072, 46073; MetaNetX MNXR95316

4. B-ketoacyl synthetase (n-C14:0), EC 2.3.1.41
   Acetyl-CoA + 17 H+ + 6 Malonyl CoA + 12 Nicotinamide adenine dinucleotide phosphate - reduced → 6 CO2 + 7 Coenzyme A + 5 H2O + 12 Nicotinamide adenine dinucleotide phosphate + Tetradecanoate (n-C14:0)  (cytosol)
   Genes: (k141_142_95 and k141_152_60 and k141_48_18 and k141_9_118) or (k141_142_95 and k141_152_60 and k141_25_133 and k141_48_18 and k141_9_118)
   MetaNetX MNXR100917

Genes: k141_32_56, k141_142_95, k141_152_60, k141_48_18, k141_9_118, k141_25_133

Subsystem: Lipids